# Propanoate metabolism - Aeromonas sp. 1805
KEGG pathway aerz00640
Organism: Aeromonas sp. 1805 (Prokaryotes > Bacteria > other Gammaproteobacteria > Aeromonas)
Genes are placed on KEGG's reference pathway by orthology. The organism may not use every step.
Class: Metabolism > Carbohydrate metabolism

Reactions
Propenoyl-CoA <=> 3-Hydroxypropionyl-CoA. 3-Hydroxypropionyl-CoA <=> Propenoyl-CoA + H2O (R03045, EC 4.2.1.17). Catalysed by 3-hydroxyacyl-CoA dehydrogenase / enoyl-CoA hydratase / 3-hydroxybutyryl-CoA epimerase: fadJ (E5E96_19215); 3-hydroxyacyl-CoA dehydrogenase / enoyl-CoA hydratase / 3-hydroxybutyryl-CoA epimerase / enoyl-CoA isomerase: fadB (E5E96_07900).
3-Oxopropanoate => Acetyl-CoA. 3-Oxopropanoate + CoA + NAD+ <=> Acetyl-CoA + CO2 + NADH + H+ (R00705, EC 1.2.1.18, 1.2.1.27). Catalysed by malonate-semialdehyde dehydrogenase (acetylating) / methylmalonate-semialdehyde dehydrogenase: E5E96_08440, E5E96_19665.
3-Oxopropanoate => Acetyl-CoA. 3-Oxopropanoate + CoA + NADP+ <=> Acetyl-CoA + CO2 + NADPH + H+ (R00706, EC 1.2.1.18). Catalysed by malonate-semialdehyde dehydrogenase (acetylating) / methylmalonate-semialdehyde dehydrogenase: E5E96_08440, E5E96_19665.
(S)-Methylmalonyl-CoA <=> (R)-Methylmalonyl-CoA. (R)-Methylmalonyl-CoA <=> (S)-Methylmalonyl-CoA (R02765, EC 5.1.99.1). Catalysed by methylmalonyl-CoA/ethylmalonyl-CoA epimerase: E5E96_06695.
Oxaloacetate + Propanoyl-CoA <=> 2-Methylcitrate. 2-Methylcitrate + CoA <=> Propanoyl-CoA + Oxaloacetate + H2O (R00931, EC 2.3.3.5). Catalysed by 2-methylcitrate synthase: prpC (E5E96_18650).
2-Methylcitrate => (Z)-But-2-ene-1,2,3-tricarboxylate. 2-Methylcitrate <=> (Z)-But-2-ene-1,2,3-tricarboxylate + H2O (R04424, EC 4.2.1.79). Catalysed by 2-methylcitrate dehydratase: E5E96_18645.
(Z)-But-2-ene-1,2,3-tricarboxylate <=> (2S,3R)-3-Hydroxybutane-1,2,3-tricarboxylate. (2S,3R)-3-Hydroxybutane-1,2,3-tricarboxylate <=> (Z)-But-2-ene-1,2,3-tricarboxylate + H2O (R04425, EC 4.2.1.99). Catalysed by aconitate hydratase 2 / 2-methylisocitrate dehydratase: acnB (E5E96_04790).
(2S,3R)-3-Hydroxybutane-1,2,3-tricarboxylate <=> Succinate. (2S,3R)-3-Hydroxybutane-1,2,3-tricarboxylate <=> Pyruvate + Succinate (R00409, EC 4.1.3.30). Catalysed by isocitrate/methylisocitrate lyase: aceA (E5E96_15405); methylisocitrate lyase: prpB (E5E96_18655).
Propanoyl-CoA <=> Propionyladenylate. Propionyladenylate + CoA <=> AMP + Propanoyl-CoA (R00926, EC 6.2.1.1). Catalysed by acetyl-CoA synthetase: acs (E5E96_02240).
Propionyladenylate <=> Propanoate. ATP + Propanoate <=> Diphosphate + Propionyladenylate (R01354, EC 6.2.1.1). Catalysed by acetyl-CoA synthetase: acs.
Propanoyl phosphate <=> Propanoyl-CoA. Propanoyl-CoA + Orthophosphate <=> Propanoyl phosphate + CoA (R00921, EC 2.3.1.8). Catalysed by phosphate acetyltransferase: E5E96_11800; putative phosphotransacetylase: pduL (E5E96_14140).
2-Oxobutanoate <=> Propanoyl-CoA. 2-Oxobutanoate + CoA <=> Propanoyl-CoA + Formate (R06987, EC 2.3.1.54). Catalysed by formate C-acetyltransferase: pflB (E5E96_17405).
Thiamin diphosphate + 2-Oxobutanoate => 2-(alpha-Hydroxypropyl)thiamine diphosphate. 2-Oxobutanoate + Thiamin diphosphate <=> 2-(alpha-Hydroxypropyl)thiamine diphosphate + CO2 (R10996, EC 1.2.4.4). Catalysed by 2-oxoisovalerate dehydrogenase E1 component subunit alpha: pdhA (E5E96_22545); 2-oxoisovalerate dehydrogenase E1 component subunit beta: E5E96_22540.
2-(alpha-Hydroxypropyl)thiamine diphosphate + Enzyme N6-(lipoyl)lysine <=> Enzyme N6-(S-propyldihydrolipoyl)lysine + Thiamin diphosphate (R10997, EC 1.2.4.4). Catalysed by 2-oxoisovalerate dehydrogenase E1 component subunit alpha: pdhA; 2-oxoisovalerate dehydrogenase E1 component subunit beta: E5E96_22540.
Enzyme N6-(S-propyldihydrolipoyl)lysine => Enzyme N6-(dihydrolipoyl)lysine + Propanoyl-CoA. Propanoyl-CoA + Enzyme N6-(dihydrolipoyl)lysine <=> CoA + Enzyme N6-(S-propyldihydrolipoyl)lysine (R10998, EC 2.3.1.168). Catalysed by 2-oxoisovalerate dehydrogenase E2 component (dihydrolipoyl transacylase): E5E96_22535.
Enzyme N6-(dihydrolipoyl)lysine => Enzyme N6-(lipoyl)lysine. Enzyme N6-(dihydrolipoyl)lysine + NAD+ <=> Enzyme N6-(lipoyl)lysine + NADH + H+ (R07618, EC 1.8.1.4). Catalysed by dihydrolipoyl dehydrogenase: lpdA (E5E96_04815).
Propanoate <=> Propanoyl phosphate. ATP + Propanoate <=> ADP + Propanoyl phosphate (R01353, EC 2.7.2.1). Catalysed by acetate kinase: E5E96_03430, E5E96_11805.
Propenoyl-CoA => Propanoyl-CoA. Propanoyl-CoA + NADP+ <=> Propenoyl-CoA + NADPH + H+ (R00919, EC 1.3.1.-). Catalysed by acrylyl-CoA reductase (NADPH): E5E96_08085.
3-Oxopropanoate <=> beta-Alanine. L-Alanine + 3-Oxopropanoate <=> Pyruvate + beta-Alanine (R00907, EC 2.6.1.18). Catalysed by beta-alanine--pyruvate transaminase: E5E96_08435.
beta-Alanine <=> 3-Oxopropanoate. beta-Alanine + 2-Oxoglutarate <=> 3-Oxopropanoate + L-Glutamate (R00908, EC 2.6.1.19). Catalysed by 4-aminobutyrate aminotransferase / (S)-3-amino-2-methylpropionate transaminase / 5-aminovalerate transaminase: gabT (E5E96_00475).
Acetyl-CoA => Malonyl-CoA. ATP + Acetyl-CoA + HCO3- <=> ADP + Orthophosphate + Malonyl-CoA (R00742, EC 6.4.1.2). Catalysed by acetyl-CoA carboxylase, biotin carboxylase subunit: accC (E5E96_02255); acetyl-CoA carboxylase carboxyl transferase subunit alpha: accA (E5E96_13490); acetyl-CoA carboxylase carboxyl transferase subunit beta: E5E96_21655; acetyl-CoA carboxylase biotin carboxyl carrier protein: E5E96_02250.
(S)-Methylmalonate semialdehyde => Propanoyl-CoA. (S)-Methylmalonate semialdehyde + CoA + NAD+ <=> Propanoyl-CoA + CO2 + NADH + H+ (R00935, EC 1.2.1.27). Catalysed by malonate-semialdehyde dehydrogenase (acetylating) / methylmalonate-semialdehyde dehydrogenase: E5E96_08440, E5E96_19665.
Succinate <=> Succinyl-CoA. ATP + Succinate + CoA <=> ADP + Orthophosphate + Succinyl-CoA (R00405, EC 6.2.1.5). Catalysed by succinyl-CoA synthetase alpha subunit: sucD (E5E96_17350); succinyl-CoA synthetase beta subunit: sucC (E5E96_17345).
Glycerone phosphate => Methylglyoxal. Glycerone phosphate <=> Methylglyoxal + Orthophosphate (R01016, EC 4.2.3.3). Catalysed by methylglyoxal synthase: E5E96_04660.
Methylglyoxal => Hydroxyacetone. Methylglyoxal + NADPH + H+ <=> Hydroxyacetone + NADP+ (R02528, EC 1.1.1.-). Catalysed by NADP-dependent alcohol dehydrogenase: E5E96_06205.
Hydroxyacetone => Propane-1,2-diol. Propane-1,2-diol + NAD+ <=> Hydroxyacetone + NADH + H+ (R10717, EC 1.1.1.6). Catalysed by glycerol dehydrogenase: E5E96_05820, E5E96_17840.
(S)-Lactaldehyde <=> Methylglyoxal. (S)-Lactaldehyde + NAD+ <=> Methylglyoxal + NADH + H+ (R10715, EC 1.1.1.6). Catalysed by glycerol dehydrogenase: E5E96_05820, E5E96_17840.

Modules complete in this genome
Methylcitrate cycle (M00982)
